Staphylococcus_aureus_subsp._aureus_USA300_SEED_model (yw595/SEED): Histidine Biosynthesis
Organism: Staphylococcus aureus subsp. aureus USA300
8 reactions and 9 genes.

1. L-Histidinol:NAD+ oxidoreductase (rxn02159), EC 1.1.1.23
   NAD + L-Histidinol ⇌ NADH + H+ + L-Histidinal  (cytosol)
   Genes: peg.2393

2. L-Histidinal:NAD+ oxidoreductase (rxn00863), EC 1.1.1.23
   H2O + NAD + L-Histidinal ⇌ NADH + 2 H+ + L-Histidine  (cytosol)
   Genes: peg.2393

3. D-erythro-1-(Imidazol-4-yl)glycerol 3-phosphate hydro-lyase (rxn02473), EC 4.2.1.19
   D-erythro-imidazol-glycerol-phosphate → H2O + imidazole acetol-phosphate  (cytosol)
   Genes: peg.2391

4. 5-Amino-2-oxopentanoate:2-oxoglutarate aminotransferase (rxn02320), EC 2.6.1.9
   2-Oxoglutarate + L-histidinol-phosphate ⇌ L-Glutamate + imidazole acetol-phosphate  (cytosol)
   Genes: peg.2392 and peg.1675

5. Imidazole-glycerol-3-phosphate synthase (rxn03135), EC 2.4.2.-, 4.1.3.-, 4.3.2.10
   L-Glutamate + H+ + D-erythro-imidazol-glycerol-phosphate + AICAR ⇌ L-Glutamine + phosphoribulosylformimino-AICAR-phosphate  (cytosol)
   Genes: peg.2388 and peg.2390 and peg.2388

6. 1-(5-Phospho-D-ribosyl)-ATP:pyrophosphate phosphoribosyl-transferase (rxn00789), EC 2.4.2.17
   ATP + PRPP → PPi + Phosphoribosyl-ATP  (cytosol)
   Genes: peg.2394 and peg.2394 and peg.2395

7. Phosphoribosyl-ATP pyrophosphohydrolase (rxn02834), EC 3.6.1.31
   H2O + Phosphoribosyl-ATP → PPi + Phosphoribosyl-AMP  (cytosol)
   Genes: peg.2189

8. 1-(5-phospho-D-ribosyl)-AMP 1,6-hydrolase (rxn02835), EC 3.5.4.19
   H2O + Phosphoribosyl-AMP ⇌ phosphoribosylformiminoaicar-phosphate  (cytosol)
   Genes: peg.2189